One subsystem of 53345.74 (emmamglass/PATHGENN), a genome-scale metabolic model of Enterococcus durans: 7 reactions and 10 genes.
The model file names no subsystems; reactions are grouped by the subsystem or pathway that their identifiers have in BiGG, VMH, KEGG or MetaCyc, so a group may be only a fragment of its pathway.
Identifiers like edu:LIU_01040 are KEGG genes, often of other species, which seem to stand in for this genome's matching genes.

- Glycerone-phosphate + Glyceraldehyde3-phosphate ⇌ D-fructose-1,6-bisphosphate in the cytosol. Fructose-Bisphosphate Aldolase, Putative (EC 4.1.2.13), encoded by edu:LIU_01040 or edu:LIU_11785 or edu:LIU_01035.
- ATP + D-fructose-6-phosphate ⇌ ADP + H+ + D-fructose-1,6-bisphosphate in the cytosol. Phosphofructokinase (EC 2.7.1.11), encoded by edu:LIU_05945.
- H2O + D-fructose-1,6-bisphosphate ⇌ Phosphate + D-fructose-6-phosphate in the cytosol. Fructose-1,6-Bisphosphatase, Putative / D-Fructose-1,6-Bisphosphate 1-Phosphohydrolase, Putative / Fbpase, Putative (EC 3.1.3.11), encoded by edu:LIU_11320.
- D-arabino-6-Phospho-hex-3-ulose ⇌ D-fructose-6-phosphate in the cytosol. D-Arabino-Hex-3-Ulose-6-Phosphate Isomerase (EC 5.3.1.27), encoded by mcub:MCBB_0119.
- S-(Hydroxymethyl)glutathione + NAD ⇌ S-Formylglutathione + NADH + H+ in the cytosol. RXN-2962 (EC 1.-.-.-, 1.1.1.284), encoded by efc:EFAU004_00331.
- H4MPT + L-Serine ⇌ 5,10-Methylenetetrahydromethanopterin + H2O + Glycine in the cytosol. 5,10-methylenetetrahydromethanopterin:glycine hydroxymethyltransferase (EC 2.1.2.-, 2.1.2.1), encoded by edu:LIU_04170 or aji:C0Z10_10315.
- 7,8-didemethyl-8-hydroxy-5-deazariboflavin + lactyl-(2)-diphospho-(5')-guanosine → 10-[(2S,3S,4R)-5-{[(1S)-1-carboxylatoethyl phosphonato]oxy}-2,3,4-trihydroxypentyl]-8-hydroxy- 2,4-dioxo-2H,3H,4H,10H-pyrimido[4,5-b]quinolin-3-ide + H+ + GMP in the cytosol. (2S)-Lactyl-2-Diphospho-5'-Guanosine:7,8-Didemethyl-8-Hydroxy-5-Deazariboflavin Lactylphosphotransferase (EC 2.7.8.28), encoded by msi:Msm_0974.

Genes: edu:LIU_01040, edu:LIU_11785, edu:LIU_01035, edu:LIU_05945, efc:EFAU004_00331, edu:LIU_04170, aji:C0Z10_10315, msi:Msm_0974, edu:LIU_11320, mcub:MCBB_0119

Subsystem: Methane metabolism